filtered-Reactions.tbl (DriesClose/Validation-PaRMMoSaHN): glycolate and glyoxylate degradation I
Organism: an organism or community that the file does not name
4 reactions and 6 genes.

reaction | equation | compartment | EC | gene rule | PMID
glyoxylate carboxy-lyase (dimerizing; tartronate-semialdehyde-forming) | H+ + 2 Glyoxalate → CO2 + Tartronate semialdehyde | cytosol | 4.1.1.47 | KDHFCO_06690 or KDHFCO_06850 or KDHFCO_12040 | -
(R)-Glycerate:NAD+ oxidoreductase | H+ + Tartronate semialdehyde + NADH → NAD + Glycerate | cytosol | 1.1.1.60 | KDHFCO_12975 | -
ATP:(R)-glycerate 2-phosphotransferase | ATP + Glycerate → H+ + ADP + 2-Phospho-D-glycerate | cytosol | 2.7.1.31 | KDHFCO_08775 or KDHFCO_08780 | -
(R)-Glycerate:NADP+ oxidoreductase | H+ + Tartronate semialdehyde + NADPH → NADP + Glycerate | cytosol | 1.1.1.60 | KDHFCO_12975 | -